1911679.3 (emmamglass/ProbioticsAndWomensHealth): Fatty Acid Degradation
Organism: Veillonella infantium
5 reactions and 5 genes.
The model file names no subsystems; reactions are grouped by the subsystem or pathway that their identifiers have in BiGG, VMH, KEGG or MetaCyc, so a group may be only a fragment of its pathway.
The model names genes by KEGG entries, such as ctc:CTC_01387. These are probably homologs, not this organism's own genes.

1. Butanoyl-CoA:oxygen 2-oxidoreductase, EC 1.3.3.6, 1.3.8.1, 1.3.99.-
   Butyryl-CoA + FAD ⇌ FADH2 + Crotonyl-CoA  (cytosol)
   Genes: ctc:CTC_01387

2. Probable Enoyl-Coa Hydratase/Isomerase, EC 4.2.1.-, 4.2.1.17, 4.2.1.55
   Crotonyl-CoA + H2O ⇌ (S)-3-Hydroxybutyryl-CoA  (cytosol)
   Genes: pir:VN12_13235

3. Acetyl-Coa C-Acyltransferase, Putative / 3-Ketoacyl-Coa Thiolase, Putative, EC 2.3.1.9
   2 Acetyl-CoA ⇌ Acetoacetyl-CoA + CoA  (cytosol)
   Genes: vdn:NCTC11831_01287

4. primary_alcohol:NAD+ oxidoreductase, EC 1.1.1.1, 1.1.1.71
   1-Alcohol + NAD ⇌ NADH + H+ + RCHO  (cytosol)
   Genes: toc:Toce_0214

5. Aldehyde:NAD+ oxidoreductase, EC 1.2.1.3, 1.2.1.5
   H2O + NAD + RCHO ⇌ Fatty acid + NADH + 2 H+  (cytosol)
   Genes: vdn:NCTC11831_01493